One subsystem of Lactobacillus plantarum strain 5-2 (Tjmoutinho/Lactobacillus), a genome-scale metabolic model of Lactiplantibacillus plantarum: 18 reactions and 18 genes.
The model file names no subsystems; reactions are grouped by the subsystem or pathway that their identifiers have in BiGG, VMH, KEGG or MetaCyc, so a group may be only a fragment of its pathway.

reaction | equation | compartment | EC | gene rule | PMID
acetyl-CoA:L-serine O-acetyltransferase | Acetyl-CoA + L-Serine → CoA + O-Acetyl-L-serine | cytosol | 2.3.1.30 | 1590_._152_._peg_._220 | -
Methylthioadenosine methylthioribohydrolase | H2O + 5-Methylthioadenosine ⇌ Adenine + 5-Methylthio-D-ribose | cytosol | 3.2.2.16, 3.2.2.9 | 1590_._152_._peg_._1919 and 1590_._152_._peg_._1919 | -
S-Adenosyl-L-homocysteine homocysteinylribohydrolase | H2O + S-Adenosyl-homocysteine ⇌ Adenine + S-Ribosylhomocysteine | cytosol | 3.2.2.9 | 1590_._152_._peg_._1919 and 1590_._152_._peg_._1919 | -
L-Cysteine hydrogen-sulfide-lyase (deaminating; pyruvate-forming) | H2O + L-Cysteine → NH3 + Pyruvate + H+ + H2S | cytosol | 4.1.99.1, 4.4.1.1, 4.4.1.28 | 1590_._152_._peg_._221 | -
O4-succinyl-L-homoserine:hydrogen sulfide S-(3-amino-3-carboxypropyl)transferase | H2S + O-Succinyl-L-homoserine → Succinate + Homocysteine | cytosol | 2.5.1.-, 2.5.1.48 | 1590_._152_._peg_._2216 | -
S-Adenosyl-L-methionine:L-homocysteine S-methyltransferase | S-Adenosyl-L-methionine + Homocysteine → S-Adenosyl-homocysteine + L-Methionine + H+ | cytosol | 2.1.1.10 | 1590_._152_._peg_._1098 | -
S-Adenosyl-L-homocysteine hydrolase | H2O + S-Adenosyl-homocysteine ⇌ Homocysteine + Adenosine | cytosol | 3.3.1.1 | 1590_._152_._peg_._1418 | -
5-Methyltetrahydropteroyltri-L-glutamate:L-homocysteine S-methyltransferase | Homocysteine + 5-Methyltetrahydropteroyltri-L-glutamate ⇌ L-Methionine + Tetrahydropteroyltri-L-glutamate | cytosol | 2.1.1.14 | 1590_._152_._peg_._1155 or 1590_._152_._peg_._1651 | -
ATP:L-methionine S-adenosyltransferase | H2O + ATP + L-Methionine → Phosphate + PPi + S-Adenosyl-L-methionine + H+ | cytosol | 2.5.1.6 | 1590_._152_._peg_._1101 | -
2-keto-4-methylthiobutyrate transamination | L-Glutamate + 4-methylthio 2-oxobutyrate ⇌ 2-Oxoglutarate + L-Methionine | cytosol | 2.6.1.5, 2.6.1.57 | 1590_._152_._peg_._304 | -
5-Methyltetrahydrofolate:L-homocysteine S-methyltransferase | Homocysteine + 5-Methyltetrahydrofolate → L-Methionine + Tetrahydrofolate | cytosol | 2.1.1.13 | - | -
O-acetyl-L-homoserine:hydrogen sulfide S-(3-amino-3-carboxypropyl)transferase | H2S + O-Acetyl-L-homoserine → Acetate + Homocysteine | cytosol | 2.5.1.49, 4.2.99.10 | 1590_._152_._peg_._2216 | -
O-Acetyl-L-homoserine succinate-lyase (adding cysteine) | L-Cysteine + O-Acetyl-L-homoserine ⇌ Acetate + H+ + Cystathionine | cytosol | 2.5.1.48 | 1590_._152_._peg_._2296 | -
Acetyl-CoA:L-homoserine O-acetyltransferase | Acetyl-CoA + L-Homoserine → CoA + O-Acetyl-L-homoserine | cytosol | 2.3.1.31 | 1590_._152_._peg_._461 | -
O-acetyl-L-homoserine acetate-lyase (L-homocysteine forming) | H2S2O3 + O-Acetyl-L-homoserine + trdrd → Acetate + H+ + Sulfite + Homocysteine + trdox | cytosol | - | 1590_._152_._peg_._2216 | -
3-Mercaptolactate:NAD+ oxidoreductase | NAD + 3-Mercaptolactate ⇌ NADH + H+ + Mercaptopyruvate | cytosol | 1.1.1.27 | 1590_._152_._peg_._1054 or 1590_._152_._peg_._2071 or 1590_._152_._peg_._314 or 1590_._152_._peg_._469 or 1590_._152_._peg_._893 | -
Succinyl-CoA:L-homoserine O-succinyltransferase | Succinyl-CoA + L-Homoserine → CoA + O-Succinyl-L-homoserine | cytosol | 2.3.1.46 | 1590_._152_._peg_._2217 | -
O-Succinyl-L-homoserine succinate-lyase (deaminating; 2-oxobutanoate-forming) | H2O + O-Succinyl-L-homoserine → NH3 + Succinate + H+ + 2-Oxobutyrate | cytosol | 2.5.1.48, 4.3.1.- | 1590_._152_._peg_._2296 | -

Subsystem: Cysteine and methionine metabolism